One subsystem of SRR9222150.asm1 (Gibbons-Lab/2021_microbiome_course_data), a genome-scale metabolic model of an organism or community that the file does not name: 56 reactions and 1 gene.
The model file names no subsystems; reactions are grouped by the subsystem or pathway that their identifiers have in BiGG, VMH, KEGG or MetaCyc, so a group may be only a fragment of its pathway.

1. 3 Hydroxyacyl ACPCoA Transacylase
   (R)-3-Hydroxyoctanoyl-[acyl-carrier protein] + CoA <-> Acyl carrier protein + (R)-Hydroxyoctanoyl-CoA  (cytosol)
   MetaNetX MNXR94875

2. 3 hydroxyacyl Coa dehydratase   3R  3 hydroxyoctanoyl CoA
   (R)-Hydroxyoctanoyl-CoA <-> H2O + Trans-Oct-2-enoyl-CoA  (cytosol)

3. R hydroxy acyl CoA thioesterase  C80
   (R)-Hydroxyoctanoyl-CoA + H2O -> 3 hydroxyoctanoic acid + CoA + H+  (cytosol)

4. R 3 Hydroxyacid Acyl CoA Synthetase  C80
   3 hydroxyoctanoic acid + ATP + CoA -> (R)-Hydroxyoctanoyl-CoA + AMP + Diphosphate  (cytosol)
   Genes: k141_27_20

5. R 3 Hydroxyacid Acyl CoA Synthetase  C101
   3 Hydroxy 4Z decenic acid + ATP + CoA -> 3 Hydroxy 4Z decenoyl CoA + AMP + Diphosphate  (cytosol)
   Genes: k141_27_20

6. 3 hydroxyacyl Coa dehydratase   R  3 hydroxy  4Z  decenyl CoA
   3 Hydroxy 4Z decenoyl CoA <-> 2 trans 4 cis decadienoyl CoA + H2O  (cytosol)

7. R 3 Hydroxyacid Acyl CoA Synthetase  C40
   ATP + (R)-3-Hydroxybutanoate + CoA -> (R)-3-Hydroxybutyryl-CoA + AMP + Diphosphate  (cytosol)
   Genes: k141_27_20

8. R 3 Hydroxyacid Acyl CoA Synthetase  C100
   3 hydroxydecanoic acid + ATP + CoA -> (R)-Hydroxydecanoyl-CoA + AMP + Diphosphate  (cytosol)
   Genes: k141_27_20

9. R hydroxy acyl CoA thioesterase  C100
   (R)-Hydroxydecanoyl-CoA + H2O -> 3 hydroxydecanoic acid + CoA + H+  (cytosol)

10. R 3 Hydroxyacid Acyl CoA Synthetase  C120
   3 Hydroxydodecanoic acid + ATP + CoA -> (R)-3-Hydroxydodecanoyl-CoA + AMP + Diphosphate  (cytosol)
   Genes: k141_27_20

11. R hydroxy acyl CoA thioesterase  C120
   (R)-3-Hydroxydodecanoyl-CoA + H2O -> 3 Hydroxydodecanoic acid + CoA + H+  (cytosol)

12. R 3 Hydroxyacid Acyl CoA Synthetase  C121
   3 Hydroxydodecanoic 5 en acid + ATP + CoA -> (R)-Hydroxydodecanoyl-5-en-CoA + AMP + Diphosphate  (cytosol)
   Genes: k141_27_20

13. R hydroxy acyl CoA thioesterase  C121
   (R)-Hydroxydodecanoyl-5-en-CoA + H2O -> 3 Hydroxydodecanoic 5 en acid + CoA + H+  (cytosol)

14. R 3 Hydroxyacid Acyl CoA Synthetase  C121d6
   3 Hydroxydodecanoic 6 en acid + ATP + CoA -> 3 hydroxy 6Z dodedecenyl CoA + AMP + Diphosphate  (cytosol)
   Genes: k141_27_20

15. R hydroxy acyl CoA thioesterase  C121d6
   3 hydroxy 6Z dodedecenyl CoA + H2O -> 3 Hydroxydodecanoic 6 en acid + CoA + H+  (cytosol)

16. R 3 Hydroxyacid Acyl CoA Synthetase  C140
   3 Hydroxytetradecanoic acid + ATP + CoA -> (R)-3-hydroxytetradecanoyl-coa + AMP + Diphosphate  (cytosol)
   Genes: k141_27_20

17. R hydroxy acyl CoA thioesterase  C140
   (R)-3-hydroxytetradecanoyl-coa + H2O -> 3 Hydroxytetradecanoic acid + CoA + H+  (cytosol)

18. R 3 Hydroxyacid Acyl CoA Synthetase  C141
   3 hydroxy cis myristol 7 en + ATP + CoA -> (R)-3-hydroxy-cis-myristol-7-eoyl-CoA + AMP + Diphosphate  (cytosol)
   Genes: k141_27_20

19. R hydroxy acyl CoA thioesterase  C141
   (R)-3-hydroxy-cis-myristol-7-eoyl-CoA + H2O -> 3 hydroxy cis myristol 7 en + CoA + H+  (cytosol)

20. R 3 Hydroxyacid Acyl CoA Synthetase  C141
   3 hydroxy 5Z tetradecenic acid + ATP + CoA -> 3 hydroxy 5Z tetradecenyl CoA + AMP + Diphosphate  (cytosol)
   Genes: k141_27_20

21. R hydroxy acyl CoA thioesterase  C141
   3 hydroxy 5Z tetradecenyl CoA + H2O -> 3 hydroxy 5Z tetradecenic acid + CoA + H+  (cytosol)

22. R 3 Hydroxyacid Acyl CoA Synthetase  C142
   3 hydroxy 5Z 8Z tetradecedienic acid + ATP + CoA -> 3 hydroxy 5Z 8Z tetradecedienyl CoA + AMP + Diphosphate  (cytosol)
   Genes: k141_27_20

23. R hydroxy acyl CoA thioesterase  C142
   3 hydroxy 5Z 8Z tetradecedienyl CoA + H2O -> 3 hydroxy 5Z 8Z tetradecedienic acid + CoA + H+  (cytosol)

24. R 3 Hydroxyacid Acyl CoA Synthetase  C160
   3 Hydroxyhexadecanoic acid + ATP + CoA -> 3 Hydroxyhexadecanoyl CoA + AMP + Diphosphate  (cytosol)
   Genes: k141_27_20

25. R hydroxy acyl CoA thioesterase  C160
   3 Hydroxyhexadecanoyl CoA + H2O -> 3 Hydroxyhexadecanoic acid + CoA + H+  (cytosol)

26. R 3 Hydroxyacid Acyl CoA Synthetase  C50
   3 Hydroxypentanoic acid + ATP + CoA -> 3 Hydroxpypentoyl CoA + AMP + Diphosphate  (cytosol)
   Genes: k141_27_20

27. R hydroxy acyl CoA thioesterase  C50
   3 Hydroxpypentoyl CoA + H2O -> 3 Hydroxypentanoic acid + CoA + H+  (cytosol)

28. R 3 Hydroxyacid Acyl CoA Synthetase  C60
   3 hydroxyhexanoic acid + ATP + CoA -> (R)-Hydroxyhexanoyl-CoA + AMP + Diphosphate  (cytosol)
   Genes: k141_27_20

29. R hydroxy acyl CoA thioesterase  C60
   (R)-Hydroxyhexanoyl-CoA + H2O -> 3 hydroxyhexanoic acid + CoA + H+  (cytosol)

30. R 3 Hydroxyacid Acyl CoA Synthetase  C70
   3 hydroxyheptanoic acid + ATP + CoA -> 3 Hydroxyheptanoyl CoA + AMP + Diphosphate  (cytosol)
   Genes: k141_27_20

31. 3 hydroxyacyl Coa dehydratase   3R  3 hydroxyheptanoyl CoA
   3 Hydroxyheptanoyl CoA <-> H2O + Hep 2 enoyl CoA  (cytosol)

32. R hydroxy acyl CoA thioesterase  C70
   3 Hydroxyheptanoyl CoA + H2O -> 3 hydroxyheptanoic acid + CoA + H+  (cytosol)

33. R 3 Hydroxyacid Acyl CoA Synthetase  C90
   3 hydroxynonanoic acid + ATP + CoA -> 3 Hydroxynonanoyl CoA + AMP + Diphosphate  (cytosol)
   Genes: k141_27_20

34. R hydroxy acyl CoA thioesterase  C90
   3 Hydroxynonanoyl CoA + H2O -> 3 hydroxynonanoic acid + CoA + H+  (cytosol)

35. R 3 Hydroxyacid Acyl CoA Synthetase  Phenyl C100
   3 Hydroxy 10 phenyldecanoic acid + ATP + CoA -> 3 Hydroxyphenyldecanoyl CoA + AMP + Diphosphate  (cytosol)
   Genes: k141_27_20

36. 3 hydroxyacyl Coa dehydratase   3R  3 hydroxyphenyldecanoyl CoA
   3 Hydroxyphenyldecanoyl CoA <-> H2O + Phenyl deca 2 enoyl CoA  (cytosol)

37. R hydroxy phenyl acyl CoA thioesterase  Phenyl C100
   3 Hydroxyphenyldecanoyl CoA + H2O -> 3 Hydroxy 10 phenyldecanoic acid + CoA + H+  (cytosol)

38. R 3 Hydroxyacid Acyl CoA Synthetase  Phenyl C40
   3 Hydroxyphenylbutanoic acid + ATP + CoA -> 3 Hydroxyphenylbutanoyl CoA + AMP + Diphosphate  (cytosol)
   Genes: k141_27_20

39. R hydroxy phenyl acyl CoA thioesterase  Phenyl C40
   3 Hydroxyphenylbutanoyl CoA + H2O -> 3 Hydroxyphenylbutanoic acid + CoA + H+  (cytosol)

40. R 3 Hydroxyacid Acyl CoA Synthetase  Phenyl C50
   3 Hydroxy 5 phenylpentanoic acic + ATP + CoA -> 3 Hydroxyphenylpentanoyl CoA + AMP + Diphosphate  (cytosol)
   Genes: k141_27_20

41. R hydroxy phenyl acyl CoA thioesterase  Phenyl C50
   3 Hydroxyphenylpentanoyl CoA + H2O -> 3 Hydroxy 5 phenylpentanoic acic + CoA + H+  (cytosol)

42. R 3 Hydroxyacid Acyl CoA Synthetase  Phenyl C60
   3 Hydroxy 6 phenylhexanoic acid + ATP + CoA -> 3 Hydroxyphenylhexanoyl CoA + AMP + Diphosphate  (cytosol)
   Genes: k141_27_20

43. R hydroxy phenyl acyl CoA thioesterase  Phenyl C60
   3 Hydroxyphenylhexanoyl CoA + H2O -> 3 Hydroxy 6 phenylhexanoic acid + CoA + H+  (cytosol)

44. R 3 Hydroxyacid Acyl CoA Synthetase  Phenyl C70
   3 Hydroxy 7 phenylheptanoic acid + ATP + CoA -> 3 Hydroxyphenylheptanoyl CoA + AMP + Diphosphate  (cytosol)
   Genes: k141_27_20

45. 3 hydroxyacyl Coa dehydratase   3R  3 hydroxyphenylheptanoyl CoA
   3 Hydroxyphenylheptanoyl CoA <-> H2O + Phenyl hepta 2 enoyl CoA  (cytosol)

46. R hydroxy phenyl acyl CoA thioesterase  Phenyl C70
   3 Hydroxyphenylheptanoyl CoA + H2O -> 3 Hydroxy 7 phenylheptanoic acid + CoA + H+  (cytosol)

47. R 3 Hydroxyacid Acyl CoA Synthetase  Phenyl C80
   3 Hydroxy 8 phenyloctanoic acid + ATP + CoA -> 3 Hydroxyphenyloctanoyl CoA + AMP + Diphosphate  (cytosol)
   Genes: k141_27_20

48. 3 hydroxyacyl Coa dehydratase   3R  3 hydroxyphenyloctanoyl CoA
   3 Hydroxyphenyloctanoyl CoA <-> H2O + Phenyl octa 2 enoyl CoA  (cytosol)

49. R hydroxy phenyl acyl CoA thioesterase  Phenyl C80
   3 Hydroxyphenyloctanoyl CoA + H2O -> 3 Hydroxy 8 phenyloctanoic acid + CoA + H+  (cytosol)

50. R 3 Hydroxyacid Acyl CoA Synthetase  Phenyl C90
   3 Hydroxy 9 phenylnonanoic acid + ATP + CoA -> 3 Hydroxyphenylnonanoyl CoA + AMP + Diphosphate  (cytosol)
   Genes: k141_27_20

51. 3 hydroxyacyl Coa dehydratase   3R  3 hydroxyphenylnonanoyl CoA
   3 Hydroxyphenylnonanoyl CoA <-> H2O + Phenyl nona 2 enoyl CoA  (cytosol)

52. R hydroxy phenyl acyl CoA thioesterase  Phenyl C90
   3 Hydroxyphenylnonanoyl CoA + H2O -> 3 Hydroxy 9 phenylnonanoic acid + CoA + H+  (cytosol)

53. R 3 Hydroxyacid Acyl CoA Synthetase  Acetylthio C40
   3 Hydroxy 4 acetylthiobutanoic acid + ATP + CoA -> 3 Hydroxy 4 acetylthiobutanyl CoA + AMP + Diphosphate  (cytosol)
   Genes: k141_27_20

54. R hydroxy acetylthio acyl CoA thioesterase  Acetylthio C40
   3 Hydroxy 4 acetylthiobutanyl CoA + H2O -> 3 Hydroxy 4 acetylthiobutanoic acid + CoA + H+  (cytosol)

55. R 3 Hydroxyacid Acyl CoA Synthetase  Acetylthio C60
   3 Hydroxy 6acetylthiohexanoic acid + ATP + CoA -> 3 Hydroxy 6 acetylthiohexanoyl CoA + AMP + Diphosphate  (cytosol)
   Genes: k141_27_20

56. R hydroxy acetylthio acyl CoA thioesterase  Acetylthio C60
   3 Hydroxy 6 acetylthiohexanoyl CoA + H2O -> 3 Hydroxy 6acetylthiohexanoic acid + CoA + H+  (cytosol)

Subsystem: PHAs Metabolism